One subsystem of phaeogem Phytophthora infestans, a genome-scale metabolic model of Phytophthora infestans: 3 reactions and 5 genes.

- dioxygen + cysteamine → H+ + hypotaurine in the cytosol. Cysteamine:oxygen oxidoreductase, encoded by (PITG_00880T0) or (PITG_02792T0) or (PITG_01079T0).
- hypotaurine + H2O + NAD+ → taurine + NADH + H+ in the cytosol. hypotaurine:NAD+ oxidoreductase, no gene assigned.
- (R)-4'-phosphopantothenate + L-cysteine + ATP → H+ + (R)-4'-phosphopantothenoyl-L-cysteine + diphosphate + AMP in the cytosol. (R)-4'-Phosphopantothenate:L-cysteine ligase, encoded by (PITG_16385T0) or (PITG_05669T0).

Subsystem: taurine biosynthesis II